Pathway: Lysine degradation - Candidatus Portiera aleyrodidarum BT-QVLC
KEGG pathway plr00310
Organism: Candidatus Portiera aleyrodidarum BT-QVLC (Prokaryotes > Bacteria > other Gammaproteobacteria > Portiera)
Genes are placed on KEGG's reference pathway by orthology. The organism may not use every step.
Class: Metabolism > Amino acid metabolism

Reactions:
[Dihydrolipoyllysine-residue succinyltransferase] S-glutaryldihydrolipoyllysine => Glutaryl-CoA. Glutaryl-CoA + Enzyme N6-(dihydrolipoyl)lysine <=> CoA + [Dihydrolipoyllysine-residue succinyltransferase] S-glutaryldihydrolipoyllysine (R02571, EC 2.3.1.61). Catalysed by 2-oxoglutarate dehydrogenase E2 component (dihydrolipoamide succinyltransferase): sucB (PAQ_123).
Enzyme N6-(dihydrolipoyl)lysine => Enzyme N6-(lipoyl)lysine. Enzyme N6-(dihydrolipoyl)lysine + NAD+ <=> Enzyme N6-(lipoyl)lysine + NADH + H+ (R07618, EC 1.8.1.4). Catalysed by dihydrolipoyl dehydrogenase: lpd (PAQ_124).
